One subsystem of AGORA2 Escherichia coli KTE99, a genome-scale metabolic model of Escherichia coli KTE99, version 2.01: 16 reactions and 17 genes.

1. ATP phosphoribosyltransferase, EC 2.4.2.17
   ATP + 5-Phospho-alpha-D-ribose 1-diphosphate → Diphosphate + 1-(5-Phosphoribosyl)-ATP  (cytosol)
   Genes: 1169371.3.2151_1.peg

2. phosphoribosyl-ATP pyrophosphatase, EC 3.6.1.31
   H2O + 1-(5-Phosphoribosyl)-ATP → H+ + Diphosphate + 1-(5-Phosphoribosyl)-AMP  (cytosol)
   Genes: 1169371.3.2158_5_4.peg

3. phosphoribosyl-AMP cyclohydrolase, EC 3.5.4.19
   H2O + 1-(5-Phosphoribosyl)-AMP → 1-(5-Phosphoribosyl)-5-[(5-phosphoribosylamino)methylideneamino]imidazole-4-carboxamide  (cytosol)
   Genes: 1169371.3.2158_5_4.peg

4. 1-(5-phosphoribosyl)-5-[(5-phosphoribosylamino)methylideneamino)imidazole-4-carboxamide isomerase, EC 5.3.1.16
   1-(5-Phosphoribosyl)-5-[(5-phosphoribosylamino)methylideneamino]imidazole-4-carboxamide ⇌ 5-[(5-phospho-1-deoxyribulos-1-ylamino)methylideneamino]-1-(5-phosphoribosyl)imidazole-4-carboxamide  (cytosol)
   Genes: 1169371.3.2156_6.peg

5. Imidazole-glycerol-3-phosphate synthase, EC 2.4.2.-
   L-glutamine + 5-[(5-phospho-1-deoxyribulos-1-ylamino)methylideneamino]-1-(5-phosphoribosyl)imidazole-4-carboxamide → 5-Amino-1-(5-Phospho-D-ribosyl)imidazole-4-carboxamide + D-erythro-1-(Imidazol-4-yl)glycerol 3-phosphate + L-glutamate + H+  (cytosol)
   Genes: 1169371.3.2155_7.peg

6. imidazoleglycerol-phosphate dehydratase, EC 4.2.1.19
   D-erythro-1-(Imidazol-4-yl)glycerol 3-phosphate → H2O + 3-(Imidazol-4-yl)-2-oxopropyl phosphate  (cytosol)
   Genes: 1169371.3.2154_11_8.peg

7. Histidinol-phosphate aminotransferase (EC 2.6.1.9)
   2-Oxoglutarate + L-Histidinol phosphate ⇌ L-glutamate + 3-(Imidazol-4-yl)-2-oxopropyl phosphate  (cytosol)
   Genes: 1169371.3.2153_9.peg

8. formimidoylglutamase, EC 3.5.3.8
   N-Formimidoyl-L-glutamate + H2O + H+ → Formamide + L-glutamate  (cytosol)
   Genes: WI3_RS02550

9. histidinol-phosphatase, EC 3.1.3.15
   H2O + L-Histidinol phosphate → L-Histidinol + phosphate  (cytosol)
   Genes: 1169371.3.2154_11_8.peg

10. histidinol dehydrogenase, EC 1.1.1.23
   H2O + L-Histidinol + 2 NAD+ → 3 H+ + L-histidine + 2 NADH  (cytosol)
   Genes: 1169371.3.2152_15.peg

11. Histidine Decarboxylase, EC 4.1.1.22, 4.1.1.28
   H+ + L-histidine → CO2 + Histamine  (cytosol)
   Genes: WP_001005579.1 or WI3_RS02805

12. L-histidinol:NAD+ oxidoreductase
   L-Histidinol + NAD+ ⇌ H+ + L-Histidinal + NADH  (cytosol)
   Genes: (WI3_RS13040 or WP_001529283.1) or (WI3_RS13040 or WP_001529283.1)

13. L-histidinal:NAD+ oxidoreductase
   H2O + L-Histidinal + NAD+ → 2 H+ + L-histidine + NADH  (cytosol)
   Genes: (WI3_RS13040 or WP_001529283.1) or (WI3_RS13040 or WP_001529283.1)

14. Imidazole Acetaldeyde Dehydrogenase, EC 1.2.1.3
   H2O + imidazole-4-acetaldehyde + NAD+ → 2 H+ + imidazol-4-ylacetate + NADH  (cytosol)
   Genes: WP_000183973.1 or WP_000115964.1 or WP_000153502.1

15. iad[c] amidohydrolase, EC 3.5.1.4
   H2O + Indole-3-acetamide → indole-3-acetate + Ammonium  (cytosol)
   Genes: WI3_RS21650

16. N-Formyl-L-aspartate amidohydrolase
   H2O + N-Formyl-L-aspartate ⇌ L-aspartate + Formate  (cytosol)
   Genes: WI3_RS14730

Genes: 1169371.3.2151_1.peg, WI3_RS02550, WP_001005579.1, WI3_RS02805, 1169371.3.2152_15.peg, WI3_RS13040, WP_001529283.1, 1169371.3.2154_11_8.peg, 1169371.3.2153_9.peg, 1169371.3.2155_7.peg, WP_000183973.1, WP_000115964.1, WP_000153502.1, WI3_RS21650, WI3_RS14730, 1169371.3.2158_5_4.peg, 1169371.3.2156_6.peg

Subsystem: Histidine metabolism